One subsystem of ecModel_batch (SysBioChalmers/EnzymeConstrained_humanModels), a genome-scale metabolic model of Homo sapiens: 167 reactions and 50 genes.

reaction | equation | compartment | EC | gene rule | PMID
HMR_1659 | ATP [cytosol] + choloyl-CoA [cytosol] + H2O [cytosol] → ADP [cytosol] + choloyl-CoA [peroxisome] + Pi [cytosol] | several | - | IDH3G or ABCD1 or SLC6A8 or SSR4 or BCAP31 | -
(No1) | choloyl-CoA [peroxisome] + H2O [peroxisome] + 1.5964e-07 prot_O14734 [extracellular] → cholate [peroxisome] + CoA [peroxisome] + H+ [peroxisome] | several | - | ACOT8 | -
(No1) | cholesterol [endoplasmic reticulum] + H+ [endoplasmic reticulum] + NADPH [endoplasmic reticulum] + O2 [endoplasmic reticulum] + 0.034722 prot_P22680 [extracellular] → 7alpha-hydroxycholesterol [endoplasmic reticulum] + H2O [endoplasmic reticulum] + NADP+ [endoplasmic reticulum] | several | - | CYP7A1 | -
(No1) | 7alpha-hydroxycholesterol [endoplasmic reticulum] + NAD+ [endoplasmic reticulum] + 0.0015753 prot_Q9H2F3 [extracellular] → 7alpha-hydroxycholest-4-en-3-one [endoplasmic reticulum] + H+ [endoplasmic reticulum] + NADH [endoplasmic reticulum] | several | - | HSD3B7 | -
Cholest-5-Ene-3Beta, 7Alpha-Diol:NAD+ 3-Oxidoreductase Bile Acid Biosynthesis (reversible) (No1) | 7alpha-hydroxycholest-4-en-3-one [endoplasmic reticulum] + H+ [endoplasmic reticulum] + NADPH [endoplasmic reticulum] + 0.0015753 prot_Q9H2F3 [extracellular] → 25-hydroxycholesterol [endoplasmic reticulum] + NADP+ [endoplasmic reticulum] | several | - | HSD3B7 | -
Cholest-5-Ene-3Beta, 7Alpha-Diol:NAD+ 3-Oxidoreductase Bile Acid Biosynthesis (No1) | 25-hydroxycholesterol [endoplasmic reticulum] + NADP+ [endoplasmic reticulum] + 0.0015753 prot_Q9H2F3 [extracellular] → 7alpha-hydroxycholest-4-en-3-one [endoplasmic reticulum] + H+ [endoplasmic reticulum] + NADPH [endoplasmic reticulum] | several | - | HSD3B7 | -
(No1) | 7alpha-hydroxycholesterol [endoplasmic reticulum] + NADP+ [endoplasmic reticulum] + 0.0015753 prot_Q9H2F3 [extracellular] → 7alpha-hydroxycholest-4-en-3-one [endoplasmic reticulum] + H+ [endoplasmic reticulum] + NADPH [endoplasmic reticulum] | several | - | HSD3B7 | -
(arm) | 3alpha,7alpha,12alpha-trihydroxy-5beta-cholestanate + ATP + CoA → pmet_HMR_1624 | endoplasmic reticulum | - | SLC27A5 or SLC27A2 | -
(No1) | 0.00017815 prot_Q9Y2P5 [extracellular] + pmet_HMR_1624 [endoplasmic reticulum] → 25(R)THCA-CoA [endoplasmic reticulum] + AMP [endoplasmic reticulum] + PPi [endoplasmic reticulum] | several | - | SLC27A5 | -
(No2) | 0.0095785 prot_O14975 [extracellular] + pmet_HMR_1624 [endoplasmic reticulum] → 25(R)THCA-CoA [endoplasmic reticulum] + AMP [endoplasmic reticulum] + PPi [endoplasmic reticulum] | several | - | SLC27A2 | -
(arm) | 3alpha,7alpha,12alpha-trihydroxy-5beta-cholestanate + ATP + CoA → pmet_HMR_1625 | peroxisome | - | SLC27A5 or SLC27A2 | -
(No1) | 0.00017815 prot_Q9Y2P5 [extracellular] + pmet_HMR_1625 [peroxisome] → 25(R)THCA-CoA [peroxisome] + AMP [peroxisome] + PPi [peroxisome] | several | - | SLC27A5 | -
(No1) | 25(R)THCA-CoA [peroxisome] + 4.5612e-06 prot_Q9UHK6 [extracellular] → 25(S)THCA-CoA [peroxisome] | several | - | AMACR | -
(arm) | 25(S)THCA-CoA + FADH2 + O2 → pmet_HMR_1638 | peroxisome | - | ACOX3 or ACOX1 | -
(No1) | 12.8601 prot_O15254 [extracellular] + pmet_HMR_1638 [peroxisome] → 3alpha,7alpha,12alpha-trihydroxy-5beta-cholest-24-enoyl-CoA [peroxisome] + FAD [peroxisome] + 2 H2O [peroxisome] | several | - | ACOX3 | -
Hydroxysteroid (17-Beta) Dehydrogenase 4 (No1) | 3alpha,7alpha,12alpha-trihydroxy-5beta-cholest-24-enoyl-CoA [peroxisome] + H+ [peroxisome] + NADPH [peroxisome] + O2 [peroxisome] + 1.4172e-06 prot_P51659 [extracellular] → 3alpha,7alpha,12alpha-trihydroxy-5beta-24-oxocholestanoyl-CoA [peroxisome] + H2O [peroxisome] + NADP+ [peroxisome] | several | - | HSD17B4 | -
(arm) | 3alpha,7alpha,12alpha-trihydroxy-5beta-24-oxocholestanoyl-CoA + CoA → pmet_HMR_1652 | peroxisome | - | ACAA1 or SCP2 or MYO5B | -
(No1) | 1.8769e-05 prot_P09110 [extracellular] + pmet_HMR_1652 [peroxisome] → choloyl-CoA [peroxisome] + propanoyl-CoA [peroxisome] | several | - | ACAA1 | -
(No2) | 9.4162e-06 prot_P22307 [extracellular] + pmet_HMR_1652 [peroxisome] → choloyl-CoA [peroxisome] + propanoyl-CoA [peroxisome] | several | - | SCP2 | -
(No3) | 1.8769e-05 prot_Q9ULV0 [extracellular] + pmet_HMR_1652 [peroxisome] → choloyl-CoA [peroxisome] + propanoyl-CoA [peroxisome] | several | - | MYO5B | -
(No2) | 12.8601 prot_Q15067 [extracellular] + pmet_HMR_1638 [peroxisome] → 3alpha,7alpha,12alpha-trihydroxy-5beta-cholest-24-enoyl-CoA [peroxisome] + FAD [peroxisome] + 2 H2O [peroxisome] | several | - | ACOX1 | -
(arm) | 25(S)THCA-CoA + O2 → pmet_HMR_1639 | peroxisome | - | ACOX3 or ACOX1 | -
(No1) | 12.8601 prot_O15254 [extracellular] + pmet_HMR_1639 [peroxisome] → 3alpha,7alpha,12alpha-trihydroxy-5beta-cholest-24-enoyl-CoA [peroxisome] + H2O2 [peroxisome] | several | - | ACOX3 | -
(No2) | 12.8601 prot_Q15067 [extracellular] + pmet_HMR_1639 [peroxisome] → 3alpha,7alpha,12alpha-trihydroxy-5beta-cholest-24-enoyl-CoA [peroxisome] + H2O2 [peroxisome] | several | - | ACOX1 | -
(No2) | 0.0095785 prot_O14975 [extracellular] + pmet_HMR_1625 [peroxisome] → 25(R)THCA-CoA [peroxisome] + AMP [peroxisome] + PPi [peroxisome] | several | - | SLC27A2 | -
(No1) | 25(R)THCA-CoA [mitochondria] + 4.5612e-06 prot_Q9UHK6 [extracellular] → 25(S)THCA-CoA [mitochondria] | several | - | AMACR | -
(arm) | 25(S)THCA-CoA + O2 → pmet_HMR_1637 | mitochondria | - | ACOX3 or ACOX1 | -
(No1) | 12.8601 prot_O15254 [extracellular] + pmet_HMR_1637 [mitochondria] → 3alpha,7alpha,12alpha-trihydroxy-5beta-cholest-24-enoyl-CoA [mitochondria] + H2O2 [mitochondria] | several | - | ACOX3 | -
(No2) | 12.8601 prot_Q15067 [extracellular] + pmet_HMR_1637 [mitochondria] → 3alpha,7alpha,12alpha-trihydroxy-5beta-cholest-24-enoyl-CoA [mitochondria] + H2O2 [mitochondria] | several | - | ACOX1 | -
(arm) | 3alpha,7alpha,12alpha-trihydroxy-5beta-24-oxocholestanoyl-CoA + CoA → pmet_HMR_1653 | mitochondria | - | ACAA1 or SCP2 or MYO5B | -
(No1) | 1.8769e-05 prot_P09110 [extracellular] + pmet_HMR_1653 [mitochondria] → choloyl-CoA [mitochondria] + propanoyl-CoA [mitochondria] | several | - | ACAA1 | -
(No1) | choloyl-CoA [mitochondria] + H2O [mitochondria] + 1.5964e-07 prot_O14734 [extracellular] → cholate [mitochondria] + CoA [mitochondria] + H+ [mitochondria] | several | - | ACOT8 | -
(No1) | H2O [mitochondria] + propanoyl-CoA [mitochondria] + 8.4175e-07 prot_O00154 [extracellular] → CoA [mitochondria] + H+ [mitochondria] + propanoate [mitochondria] | several | - | ACOT7 | -
(No2) | 9.4162e-06 prot_P22307 [extracellular] + pmet_HMR_1653 [mitochondria] → choloyl-CoA [mitochondria] + propanoyl-CoA [mitochondria] | several | - | SCP2 | -
(No3) | 1.8769e-05 prot_Q9ULV0 [extracellular] + pmet_HMR_1653 [mitochondria] → choloyl-CoA [mitochondria] + propanoyl-CoA [mitochondria] | several | - | MYO5B | -
(No1) | choloyl-CoA [cytosol] + H2O [cytosol] + 1.5964e-07 prot_O14734 [extracellular] → cholate [cytosol] + CoA [cytosol] + H+ [cytosol] | several | - | ACOT8 | -
UDP-Glucuronosyltransferase (UGT) cytosolic (cholic acid) (No1) | cholate [cytosol] + UDP-glucuronate [cytosol] + 1.9399e-07 prot_Q9Y4X1 [extracellular] → UDP [cytosol] + Cholic acid-24glucuronide, CA-24G [cytosol] | several | - | UGT2A1 | -
(No1) | 7alpha-hydroxycholest-4-en-3-one [cytosol] + H+ [cytosol] + NADPH [cytosol] + 0.0014245 prot_P51857 [extracellular] → 7alpha-hydroxy-5beta-cholestan-3-one [cytosol] + NADP+ [cytosol] | several | - | AKR1D1 | -
(arm) | 7alpha-hydroxy-5beta-cholestan-3-one + H+ + NADPH → pmet_HMR_1676 | cytosol | - | AKR1C2 or AKR1C1 or AKR1C3 | -
(No1) | 0.0036075 prot_P52895 [extracellular] + pmet_HMR_1676 [cytosol] → 5beta-cholestane-3alpha,7alpha-diol [cytosol] + NADP+ [cytosol] | several | - | AKR1C2 | -
RE1826 | 5beta-cholestane-3alpha,7alpha-diol + H+ + NADPH + O2 → H2O + NADP+ + 5Beta-Cholestane-3Alpha,7Alpha,27-Triol | cytosol | 1.1.1.1 | - | -
RE1804 | NAD+ + 5Beta-Cholestane-3Alpha,7Alpha,27-Triol → 3alpha,7alpha-dihydroxy-5beta-cholestan-26-al + H+ + NADH | cytosol | 1.5.3.11 | - | -
RE1804C (reversible) | 3alpha,7alpha-dihydroxy-5beta-cholestan-26-al + H+ + NADH → NAD+ + 5Beta-Cholestane-3Alpha,7Alpha,27-Triol | cytosol | 1.5.3.11 | - | -
(No1) | 3alpha,7alpha-dihydroxy-5beta-cholestan-26-al [cytosol] + H+ [cytosol] + NADH [cytosol] + 5.4466e-07 prot_P11766 [extracellular] → 5beta-cholestane-3alpha,7alpha,26-triol [cytosol] + NAD+ [cytosol] | several | - | ADH5 | -
(reversible) (No1) | 5beta-cholestane-3alpha,7alpha,26-triol [cytosol] + NAD+ [cytosol] + 1.5288e-07 prot_P11766 [extracellular] → 3alpha,7alpha-dihydroxy-5beta-cholestan-26-al [cytosol] + H+ [cytosol] + NADH [cytosol] | several | - | ADH5 | -
(arm) | 3alpha,7alpha-dihydroxy-5beta-cholestan-26-al + H2O + NAD+ → pmet_HMR_1692 | cytosol | - | ALDH3A2 or ALDH1B1 or ALDH9A1 | -
(No1) | 7.9365e-05 prot_P51648 [extracellular] + pmet_HMR_1692 [cytosol] → 3alpha,7alpha-dihydroxy-5beta-cholestanate [cytosol] + 2 H+ [cytosol] + NADH [cytosol] | several | - | ALDH3A2 | -
(arm) | 3alpha,7alpha-dihydroxy-5beta-cholestanate + ATP + CoA → pmet_HMR_1697 | cytosol | - | SLC27A5 or SLC27A2 | -
(No1) | 0.00017815 prot_Q9Y2P5 [extracellular] + pmet_HMR_1697 [cytosol] → 25(R)DHCA-CoA [cytosol] + AMP [cytosol] + PPi [cytosol] | several | - | SLC27A5 | -
(No2) | 0.0095785 prot_O14975 [extracellular] + pmet_HMR_1697 [cytosol] → 25(R)DHCA-CoA [cytosol] + AMP [cytosol] + PPi [cytosol] | several | - | SLC27A2 | -
(reversible) (arm) | 3alpha,7alpha-dihydroxy-5beta-cholestanate + 2 H+ + NADH → pmet_HMR_1692_REV | cytosol | - | ALDH3A2 or ALDH1B1 or ALDH9A1 | -
(reversible) (No1) | 1.1574e-06 prot_P51648 [extracellular] + pmet_HMR_1692_REV [cytosol] → 3alpha,7alpha-dihydroxy-5beta-cholestan-26-al [cytosol] + H2O [cytosol] + NAD+ [cytosol] | several | - | ALDH3A2 | -
(reversible) (No2) | 1.1574e-06 prot_P30837 [extracellular] + pmet_HMR_1692_REV [cytosol] → 3alpha,7alpha-dihydroxy-5beta-cholestan-26-al [cytosol] + H2O [cytosol] + NAD+ [cytosol] | several | - | ALDH1B1 | -
(reversible) (No3) | 1.1574e-06 prot_P49189 [extracellular] + pmet_HMR_1692_REV [cytosol] → 3alpha,7alpha-dihydroxy-5beta-cholestan-26-al [cytosol] + H2O [cytosol] + NAD+ [cytosol] | several | - | ALDH9A1 | -
(No2) | 7.9365e-05 prot_P30837 [extracellular] + pmet_HMR_1692 [cytosol] → 3alpha,7alpha-dihydroxy-5beta-cholestanate [cytosol] + 2 H+ [cytosol] + NADH [cytosol] | several | - | ALDH1B1 | -
(No3) | 7.9365e-05 prot_P49189 [extracellular] + pmet_HMR_1692 [cytosol] → 3alpha,7alpha-dihydroxy-5beta-cholestanate [cytosol] + 2 H+ [cytosol] + NADH [cytosol] | several | - | ALDH9A1 | -
(No2) | 0.00019425 prot_Q04828 [extracellular] + pmet_HMR_1676 [cytosol] → 5beta-cholestane-3alpha,7alpha-diol [cytosol] + NADP+ [cytosol] | several | - | AKR1C1 | -
(No3) | 0.0036075 prot_P42330 [extracellular] + pmet_HMR_1676 [cytosol] → 5beta-cholestane-3alpha,7alpha-diol [cytosol] + NADP+ [cytosol] | several | - | AKR1C3 | -
(arm) | 3alpha,7alpha-dihydroxy-5beta-cholestanate + ATP + CoA → pmet_HMR_1699 | endoplasmic reticulum | - | SLC27A5 or SLC27A2 | -
(No1) | 0.00017815 prot_Q9Y2P5 [extracellular] + pmet_HMR_1699 [endoplasmic reticulum] → 25(R)DHCA-CoA [endoplasmic reticulum] + AMP [endoplasmic reticulum] + PPi [endoplasmic reticulum] | several | - | SLC27A5 | -
(No2) | 0.0095785 prot_O14975 [extracellular] + pmet_HMR_1699 [endoplasmic reticulum] → 25(R)DHCA-CoA [endoplasmic reticulum] + AMP [endoplasmic reticulum] + PPi [endoplasmic reticulum] | several | - | SLC27A2 | -
(arm) | 3alpha,7alpha-dihydroxy-5beta-cholestanate + ATP + CoA → pmet_HMR_1700 | peroxisome | - | SLC27A5 or SLC27A2 | -
(No1) | 0.00017815 prot_Q9Y2P5 [extracellular] + pmet_HMR_1700 [peroxisome] → 25(R)DHCA-CoA [peroxisome] + AMP [peroxisome] + PPi [peroxisome] | several | - | SLC27A5 | -
(No1) | 25(R)DHCA-CoA [peroxisome] + 4.5612e-06 prot_Q9UHK6 [extracellular] → 25(S)DHCA-CoA [peroxisome] | several | - | AMACR | -
(reversible) (No1) | 25(S)DHCA-CoA [peroxisome] + 4.5612e-06 prot_Q9UHK6 [extracellular] → 25(R)DHCA-CoA [peroxisome] | several | - | AMACR | -
Alpha-Methylacyl Coenzyme A Racemase (Reductase) (No1) | 25(R)DHCA-CoA [peroxisome] + 0.5 O2 [peroxisome] + 4.5612e-06 prot_Q9UHK6 [extracellular] → 3alpha,7alpha-dihydroxy-5beta-cholest-24-enoyl-CoA [peroxisome] + H2O [peroxisome] | several | - | AMACR | -
(No1) | 3alpha,7alpha-dihydroxy-5beta-cholest-24-enoyl-CoA [peroxisome] + H2O [peroxisome] + 3.858e-09 prot_Q08426 [extracellular] + 3.858e-09 prot_P09110 [extracellular] + 3.858e-09 prot_P51659 [extracellular] → (24R,25R)3alpha,7alpha,24-trihydroxy-5beta-cholestanoyl-CoA [peroxisome] | several | - | ACAA1 and EHHADH and HSD17B4 | -
(No1) | (24R,25R)3alpha,7alpha,24-trihydroxy-5beta-cholestanoyl-CoA [peroxisome] + NAD+ [peroxisome] + 1.5288e-07 prot_Q08426 [extracellular] + 1.5288e-07 prot_P09110 [extracellular] + 1.5288e-07 prot_P51659 [extracellular] → 3alpha,7alpha-dihydroxy-24-oxo-5beta-cholestanoyl coa [peroxisome] + H+ [peroxisome] + NADH [peroxisome] | several | - | ACAA1 and EHHADH and HSD17B4 | -
(arm) | 3alpha,7alpha-dihydroxy-24-oxo-5beta-cholestanoyl coa + CoA → pmet_HMR_1710 | peroxisome | - | ACAA1 or SCP2 or MYO5B | -
(No1) | 1.8769e-05 prot_P09110 [extracellular] + pmet_HMR_1710 [peroxisome] → chenodeoxycholoyl-CoA [peroxisome] + propanoyl-CoA [peroxisome] | several | - | ACAA1 | -
(No2) | 9.4162e-06 prot_P22307 [extracellular] + pmet_HMR_1710 [peroxisome] → chenodeoxycholoyl-CoA [peroxisome] + propanoyl-CoA [peroxisome] | several | - | SCP2 | -
(No3) | 1.8769e-05 prot_Q9ULV0 [extracellular] + pmet_HMR_1710 [peroxisome] → chenodeoxycholoyl-CoA [peroxisome] + propanoyl-CoA [peroxisome] | several | - | MYO5B | -
Hydroxysteroid (17-Beta) Dehydrogenase 4 (No1) | (24R,25R)3alpha,7alpha,24-trihydroxy-5beta-cholestanoyl-CoA [peroxisome] + 2 H+ [peroxisome] + 2 NADPH [peroxisome] + O2 [peroxisome] + 1.4172e-06 prot_P51659 [extracellular] → 3alpha,7alpha-dihydroxy-5beta-cholest-24-enoyl-CoA [peroxisome] + 3 H2O [peroxisome] + 2 NADP+ [peroxisome] | several | - | HSD17B4 | -
Peroxisomal Thiolase 2 (No1) | 7 3alpha,7alpha-dihydroxy-5beta-cholest-24-enoyl-CoA [peroxisome] + 3 CO2 [peroxisome] + 8 CoA [peroxisome] + 2 H2O [peroxisome] + 7.533e-05 prot_P22307 [extracellular] → 8 propanoyl-CoA [peroxisome] + 7 Chenodeoxyglycocholoyl Coenzyme A [peroxisome] | several | - | SCP2 | -
Propionyl Coenzyme A C2-Trimethyltridecanoyltransferase (No1) | 25(R)DHCA-CoA [peroxisome] + CoA [peroxisome] + O2 [peroxisome] + 9.4162e-06 prot_P22307 [extracellular] → chenodeoxycholoyl-CoA [peroxisome] + H2O [peroxisome] + propanoyl-CoA [peroxisome] | several | - | SCP2 | -
(No2) | 0.0095785 prot_O14975 [extracellular] + pmet_HMR_1700 [peroxisome] → 25(R)DHCA-CoA [peroxisome] + AMP [peroxisome] + PPi [peroxisome] | several | - | SLC27A2 | -
(No1) | H2O [cytosol] + sulfochenodeoxycholate [cytosol] + 4.2867e-05 prot_P08842 [extracellular] → chenodiol [cytosol] + H+ [cytosol] + sulfate [cytosol] | several | - | STS | -
(reversible) (arm) | ATP + chenodiol + CoA → pmet_HMR_1726_REV | cytosol | - | SLC27A5 or SLC27A2 | -
(reversible) (No1) | 0.00017815 prot_Q9Y2P5 [extracellular] + pmet_HMR_1726_REV [cytosol] → AMP [cytosol] + chenodeoxycholoyl-CoA [cytosol] + PPi [cytosol] | several | - | SLC27A5 | -
(No1) | chenodeoxycholoyl-CoA [cytosol] + H2O [cytosol] + 8.4175e-07 prot_O00154 [extracellular] → chenodiol [cytosol] + CoA [cytosol] + H+ [cytosol] | several | - | ACOT7 | -
(arm) | AMP + chenodeoxycholoyl-CoA + PPi → pmet_HMR_1726 | cytosol | - | SLC27A5 or SLC27A2 | -
(No1) | 0.00017815 prot_Q9Y2P5 [extracellular] + pmet_HMR_1726 [cytosol] → ATP [cytosol] + chenodiol [cytosol] + CoA [cytosol] | several | - | SLC27A5 | -
(No2) | 0.00023148 prot_O14975 [extracellular] + pmet_HMR_1726 [cytosol] → ATP [cytosol] + chenodiol [cytosol] + CoA [cytosol] | several | - | SLC27A2 | -
(reversible) (No2) | 0.0095785 prot_O14975 [extracellular] + pmet_HMR_1726_REV [cytosol] → AMP [cytosol] + chenodeoxycholoyl-CoA [cytosol] + PPi [cytosol] | several | - | SLC27A2 | -
(No1) | cholest-5-ene-3beta,7alpha,24(S)-triol [cytosol] + NAD+ [cytosol] + 0.0015753 prot_Q9H2F3 [extracellular] → 4-cholesten-7alpha,24(S)-diol-3-one [cytosol] + H+ [cytosol] + NADH [cytosol] | several | - | HSD3B7 | -
(No1) | cholest-5-ene-3beta,7alpha,27-triol [cytosol] + NAD+ [cytosol] + 0.0015753 prot_Q9H2F3 [extracellular] → 4-cholesten-7alpha,27-diol-3-one [cytosol] + H+ [cytosol] + NADH [cytosol] | several | - | HSD3B7 | -
(No1) | cysteine [cytosol] + O2 [cytosol] + 0.0001634 prot_Q16878 [extracellular] → 3-sulfinoalanine [cytosol] + 2 H+ [cytosol] | several | - | CDO1 | -
(No1) | 3-sulfinoalanine [cytosol] + 2 H+ [cytosol] + 4.7402e-05 prot_Q9Y600 [extracellular] → CO2 [cytosol] + hypotaurine [cytosol] | several | - | CSAD | -
(reversible) | H2O + hypotaurine + NAD+ → H+ + NADH + taurine | cytosol | 1.8.1.3 | - | -
HMR_3911 | H+ + NADH + taurine → H2O + hypotaurine + NAD+ | cytosol | 1.8.1.3 | - | -
(reversible) (No1) | H+ [cytosol] + hypotaurine [cytosol] + 5.144e-05 prot_Q96SZ5 [extracellular] → cysteamine [cytosol] + O2 [cytosol] | several | - | ADO | -
(No1) | cysteamine [cytosol] + O2 [cytosol] + 5.144e-05 prot_Q96SZ5 [extracellular] → H+ [cytosol] + hypotaurine [cytosol] | several | - | ADO | -
(No1) | H+ [cytosol] + L-cysteate [cytosol] + 4.7402e-05 prot_Q9Y600 [extracellular] → CO2 [cytosol] + taurine [cytosol] | several | - | CSAD | -
Aldehyde Dehydrogenase (NAD+) (No1) | 3alpha,7alpha,12alpha-trihydroxy-5beta-cholestanate [mitochondria] + 2 H+ [mitochondria] + NADH [mitochondria] + 1.1574e-06 prot_P30837 [extracellular] → 3alpha,7alpha,12alpha-trihydroxy-5beta-cholestan-27-al [mitochondria] + H2O [mitochondria] + NAD+ [mitochondria] | several | - | ALDH1B1 | -
UDP-Glucuronosyltransferase (UGT) cytosolic (chenodeoxycholic acid) (No1) | UDP-glucuronate [cytosol] + Chenodeoxycholate [cytosol] + 1.9399e-07 prot_Q6UWM9 [extracellular] → UDP [cytosol] + Chenodeoxycholic acid-24glucuronide, CDCA-24G [cytosol] | several | - | UGT2A3 | -
UDP-Glucuronosyltransferase (UGT) cytosolic (chenodeoxycholic acid) (No1) | UDP-glucuronate [cytosol] + Chenodeoxycholate [cytosol] + 1.9399e-07 prot_Q6UWM9 [extracellular] → UDP [cytosol] + Chenodeoxycholic acid-3glucuronide, CDCA-3G [cytosol] | several | - | UGT2A3 | -
UDP-Glucuronosyltransferase (UGT) cytosolic (hyocholic acid) (No1) | UDP-glucuronate [cytosol] + Hyocholic acid; gamma-Muricholate [cytosol] + 1.9399e-07 prot_Q6UWM9 [extracellular] → UDP [cytosol] + Hyocholic acid-24glucuronide, HCA-24G [cytosol] | several | - | UGT2A3 | -
UDP-Glucuronosyltransferase (UGT) cytosolic (hyocholic acid) (No1) | UDP-glucuronate [cytosol] + Hyocholic acid; gamma-Muricholate [cytosol] + 1.9399e-07 prot_P06133 [extracellular] → UDP [cytosol] + Hyocholic acid-6glucuronide, HCA-6G [cytosol] | several | - | UGT2B4 | -
UDP-Glucuronosyltransferase (UGT) cytosolic (hyodeoxycholic acid) (No1) | hyodeoxycholate [cytosol] + UDP-glucuronate [cytosol] + 1.9399e-07 prot_Q6UWM9 [extracellular] → H+ [cytosol] + UDP [cytosol] + Hyodeoxycholic acid-24glucuronide, HDCA-24G [cytosol] | several | - | UGT2A3 | -
UDP-Glucuronosyltransferase (UGT) cytosolic (hyodeoxycholic acid) (No1) | hyodeoxycholate [cytosol] + UDP-glucuronate [cytosol] + 1.9399e-07 prot_Q6UWM9 [extracellular] → H+ [cytosol] + UDP [cytosol] + Hyodeoxycholic acid-6glucuronide, HDCA-6G [cytosol] | several | - | UGT2A3 | -
(arm) | 3alpha,7alpha,12alpha-trihydroxy-5beta-cholestanate + ATP + CoA → pmet_HMR_1627 | cytosol | - | SLC27A5 or SLC27A2 | -
(No1) | 0.00017815 prot_Q9Y2P5 [extracellular] + pmet_HMR_1627 [cytosol] → 25(R)THCA-CoA [cytosol] + AMP [cytosol] + PPi [cytosol] | several | - | SLC27A5 | -
(No2) | 0.0095785 prot_O14975 [extracellular] + pmet_HMR_1627 [cytosol] → 25(R)THCA-CoA [cytosol] + AMP [cytosol] + PPi [cytosol] | several | - | SLC27A2 | -
(arm) | AMP + chenodeoxycholoyl-CoA + PPi → pmet_HMR_1727 | endoplasmic reticulum | - | SLC27A5 or SLC27A2 | -
(No1) | 0.00017815 prot_Q9Y2P5 [extracellular] + pmet_HMR_1727 [endoplasmic reticulum] → ATP [endoplasmic reticulum] + chenodiol [endoplasmic reticulum] + CoA [endoplasmic reticulum] | several | - | SLC27A5 | -
(reversible) (arm) | ATP + chenodiol + CoA → pmet_HMR_1727_REV | endoplasmic reticulum | - | SLC27A5 or SLC27A2 | -
(reversible) (No1) | 0.00017815 prot_Q9Y2P5 [extracellular] + pmet_HMR_1727_REV [endoplasmic reticulum] → AMP [endoplasmic reticulum] + chenodeoxycholoyl-CoA [endoplasmic reticulum] + PPi [endoplasmic reticulum] | several | - | SLC27A5 | -
(reversible) (No2) | 0.0095785 prot_O14975 [extracellular] + pmet_HMR_1727_REV [endoplasmic reticulum] → AMP [endoplasmic reticulum] + chenodeoxycholoyl-CoA [endoplasmic reticulum] + PPi [endoplasmic reticulum] | several | - | SLC27A2 | -
(No2) | 0.00023148 prot_O14975 [extracellular] + pmet_HMR_1727 [endoplasmic reticulum] → ATP [endoplasmic reticulum] + chenodiol [endoplasmic reticulum] + CoA [endoplasmic reticulum] | several | - | SLC27A2 | -
(No1) | 7alpha,25-dihydroxy-4-cholesten-3-one [endoplasmic reticulum] + H+ [endoplasmic reticulum] + NADH [endoplasmic reticulum] + 0.0015753 prot_Q9H2F3 [extracellular] → cholest-5-ene-3beta,7alpha,25-triol [endoplasmic reticulum] + NAD+ [endoplasmic reticulum] | several | - | HSD3B7 | -
(reversible) (No1) | cholest-5-ene-3beta,7alpha,25-triol [endoplasmic reticulum] + NAD+ [endoplasmic reticulum] + 0.0015753 prot_Q9H2F3 [extracellular] → 7alpha,25-dihydroxy-4-cholesten-3-one [endoplasmic reticulum] + H+ [endoplasmic reticulum] + NADH [endoplasmic reticulum] | several | - | HSD3B7 | -
(arm) | 3alpha,7alpha,12alpha,25-tetrahydroxy-5beta-cholestane-24-one + H+ + NADPH → pmet_HMR_1813 | endoplasmic reticulum | - | HSD3B7 or DHRS2 or HTATIP2 or RDH10 or CBR4 or CTBP1 or RDH13 or BDH2 or HSD11B1L or HSD11B2 or SDR42E1 or WWOX or AKR1C1 or ADH5 or HSD17B11 or HSD17B8 or RDH14 | -
(No1) | 0.0015753 prot_Q9H2F3 [extracellular] + pmet_HMR_1813 [endoplasmic reticulum] → 5beta-cholestane-3alpha,7alpha,12alpha,24s,25-pentol [endoplasmic reticulum] + NADP+ [endoplasmic reticulum] | several | - | HSD3B7 | -
(reversible) (arm) | 5beta-cholestane-3alpha,7alpha,12alpha,24s,25-pentol + NADP+ → pmet_HMR_1813_REV | endoplasmic reticulum | - | HSD3B7 or DHRS2 or HTATIP2 or RDH10 or CBR4 or CTBP1 or RDH13 or BDH2 or HSD11B1L or HSD11B2 or SDR42E1 or WWOX or AKR1C1 or ADH5 or HSD17B11 or HSD17B8 or RDH14 | -
(reversible) (No1) | 0.0015753 prot_Q9H2F3 [extracellular] + pmet_HMR_1813_REV [endoplasmic reticulum] → 3alpha,7alpha,12alpha,25-tetrahydroxy-5beta-cholestane-24-one [endoplasmic reticulum] + H+ [endoplasmic reticulum] + NADPH [endoplasmic reticulum] | several | - | HSD3B7 | -
(reversible) (No2) | 1.1067e-06 prot_Q13268 [extracellular] + pmet_HMR_1813_REV [endoplasmic reticulum] → 3alpha,7alpha,12alpha,25-tetrahydroxy-5beta-cholestane-24-one [endoplasmic reticulum] + H+ [endoplasmic reticulum] + NADPH [endoplasmic reticulum] | several | - | DHRS2 | -
(reversible) (No3) | 1.1067e-06 prot_Q9BUP3 [extracellular] + pmet_HMR_1813_REV [endoplasmic reticulum] → 3alpha,7alpha,12alpha,25-tetrahydroxy-5beta-cholestane-24-one [endoplasmic reticulum] + H+ [endoplasmic reticulum] + NADPH [endoplasmic reticulum] | several | - | HTATIP2 | -
(reversible) (No4) | 0.15432 prot_Q8IZV5 [extracellular] + pmet_HMR_1813_REV [endoplasmic reticulum] → 3alpha,7alpha,12alpha,25-tetrahydroxy-5beta-cholestane-24-one [endoplasmic reticulum] + H+ [endoplasmic reticulum] + NADPH [endoplasmic reticulum] | several | - | RDH10 | -
(reversible) (No5) | 1.1067e-06 prot_Q8N4T8 [extracellular] + pmet_HMR_1813_REV [endoplasmic reticulum] → 3alpha,7alpha,12alpha,25-tetrahydroxy-5beta-cholestane-24-one [endoplasmic reticulum] + H+ [endoplasmic reticulum] + NADPH [endoplasmic reticulum] | several | - | CBR4 | -
(reversible) (No6) | 1.1067e-06 prot_Q13363 [extracellular] + pmet_HMR_1813_REV [endoplasmic reticulum] → 3alpha,7alpha,12alpha,25-tetrahydroxy-5beta-cholestane-24-one [endoplasmic reticulum] + H+ [endoplasmic reticulum] + NADPH [endoplasmic reticulum] | several | - | CTBP1 | -
(reversible) (No7) | 1.1067e-06 prot_Q8NBN7 [extracellular] + pmet_HMR_1813_REV [endoplasmic reticulum] → 3alpha,7alpha,12alpha,25-tetrahydroxy-5beta-cholestane-24-one [endoplasmic reticulum] + H+ [endoplasmic reticulum] + NADPH [endoplasmic reticulum] | several | - | RDH13 | -
(reversible) (No8) | 0.00054825 prot_Q9BUT1 [extracellular] + pmet_HMR_1813_REV [endoplasmic reticulum] → 3alpha,7alpha,12alpha,25-tetrahydroxy-5beta-cholestane-24-one [endoplasmic reticulum] + H+ [endoplasmic reticulum] + NADPH [endoplasmic reticulum] | several | - | BDH2 | -
(reversible) (No9) | 1.1067e-06 prot_Q7Z5J1 [extracellular] + pmet_HMR_1813_REV [endoplasmic reticulum] → 3alpha,7alpha,12alpha,25-tetrahydroxy-5beta-cholestane-24-one [endoplasmic reticulum] + H+ [endoplasmic reticulum] + NADPH [endoplasmic reticulum] | several | - | HSD11B1L | -
(reversible) (No10) | 1.1067e-06 prot_P80365 [extracellular] + pmet_HMR_1813_REV [endoplasmic reticulum] → 3alpha,7alpha,12alpha,25-tetrahydroxy-5beta-cholestane-24-one [endoplasmic reticulum] + H+ [endoplasmic reticulum] + NADPH [endoplasmic reticulum] | several | - | HSD11B2 | -
(reversible) (No11) | 1.1067e-06 prot_Q8WUS8 [extracellular] + pmet_HMR_1813_REV [endoplasmic reticulum] → 3alpha,7alpha,12alpha,25-tetrahydroxy-5beta-cholestane-24-one [endoplasmic reticulum] + H+ [endoplasmic reticulum] + NADPH [endoplasmic reticulum] | several | - | SDR42E1 | -
(reversible) (No12) | 1.1067e-06 prot_Q9NZC7 [extracellular] + pmet_HMR_1813_REV [endoplasmic reticulum] → 3alpha,7alpha,12alpha,25-tetrahydroxy-5beta-cholestane-24-one [endoplasmic reticulum] + H+ [endoplasmic reticulum] + NADPH [endoplasmic reticulum] | several | - | WWOX | -
(reversible) (No13) | 0.00018275 prot_Q04828 [extracellular] + pmet_HMR_1813_REV [endoplasmic reticulum] → 3alpha,7alpha,12alpha,25-tetrahydroxy-5beta-cholestane-24-one [endoplasmic reticulum] + H+ [endoplasmic reticulum] + NADPH [endoplasmic reticulum] | several | - | AKR1C1 | -
(reversible) (No14) | 9.812e-07 prot_P11766 [extracellular] + pmet_HMR_1813_REV [endoplasmic reticulum] → 3alpha,7alpha,12alpha,25-tetrahydroxy-5beta-cholestane-24-one [endoplasmic reticulum] + H+ [endoplasmic reticulum] + NADPH [endoplasmic reticulum] | several | - | ADH5 | -
(reversible) (No15) | 4.7893e-05 prot_Q8NBQ5 [extracellular] + pmet_HMR_1813_REV [endoplasmic reticulum] → 3alpha,7alpha,12alpha,25-tetrahydroxy-5beta-cholestane-24-one [endoplasmic reticulum] + H+ [endoplasmic reticulum] + NADPH [endoplasmic reticulum] | several | - | HSD17B11 | -
(reversible) (No16) | 4.7893e-05 prot_Q92506 [extracellular] + pmet_HMR_1813_REV [endoplasmic reticulum] → 3alpha,7alpha,12alpha,25-tetrahydroxy-5beta-cholestane-24-one [endoplasmic reticulum] + H+ [endoplasmic reticulum] + NADPH [endoplasmic reticulum] | several | - | HSD17B8 | -
(reversible) (No17) | 1.1067e-06 prot_Q9HBH5 [extracellular] + pmet_HMR_1813_REV [endoplasmic reticulum] → 3alpha,7alpha,12alpha,25-tetrahydroxy-5beta-cholestane-24-one [endoplasmic reticulum] + H+ [endoplasmic reticulum] + NADPH [endoplasmic reticulum] | several | - | RDH14 | -
(No2) | 1.5518e-06 prot_Q13268 [extracellular] + pmet_HMR_1813 [endoplasmic reticulum] → 5beta-cholestane-3alpha,7alpha,12alpha,24s,25-pentol [endoplasmic reticulum] + NADP+ [endoplasmic reticulum] | several | - | DHRS2 | -
(No3) | 1.5518e-06 prot_Q9BUP3 [extracellular] + pmet_HMR_1813 [endoplasmic reticulum] → 5beta-cholestane-3alpha,7alpha,12alpha,24s,25-pentol [endoplasmic reticulum] + NADP+ [endoplasmic reticulum] | several | - | HTATIP2 | -
(No4) | 0.50505 prot_Q8IZV5 [extracellular] + pmet_HMR_1813 [endoplasmic reticulum] → 5beta-cholestane-3alpha,7alpha,12alpha,24s,25-pentol [endoplasmic reticulum] + NADP+ [endoplasmic reticulum] | several | - | RDH10 | -
(No5) | 1.5518e-06 prot_Q8N4T8 [extracellular] + pmet_HMR_1813 [endoplasmic reticulum] → 5beta-cholestane-3alpha,7alpha,12alpha,24s,25-pentol [endoplasmic reticulum] + NADP+ [endoplasmic reticulum] | several | - | CBR4 | -
(No6) | 1.5518e-06 prot_Q13363 [extracellular] + pmet_HMR_1813 [endoplasmic reticulum] → 5beta-cholestane-3alpha,7alpha,12alpha,24s,25-pentol [endoplasmic reticulum] + NADP+ [endoplasmic reticulum] | several | - | CTBP1 | -
(No7) | 1.5518e-06 prot_Q8NBN7 [extracellular] + pmet_HMR_1813 [endoplasmic reticulum] → 5beta-cholestane-3alpha,7alpha,12alpha,24s,25-pentol [endoplasmic reticulum] + NADP+ [endoplasmic reticulum] | several | - | RDH13 | -
(No8) | 0.00054825 prot_Q9BUT1 [extracellular] + pmet_HMR_1813 [endoplasmic reticulum] → 5beta-cholestane-3alpha,7alpha,12alpha,24s,25-pentol [endoplasmic reticulum] + NADP+ [endoplasmic reticulum] | several | - | BDH2 | -
(No9) | 1.5518e-06 prot_Q7Z5J1 [extracellular] + pmet_HMR_1813 [endoplasmic reticulum] → 5beta-cholestane-3alpha,7alpha,12alpha,24s,25-pentol [endoplasmic reticulum] + NADP+ [endoplasmic reticulum] | several | - | HSD11B1L | -
(No10) | 1.5518e-06 prot_P80365 [extracellular] + pmet_HMR_1813 [endoplasmic reticulum] → 5beta-cholestane-3alpha,7alpha,12alpha,24s,25-pentol [endoplasmic reticulum] + NADP+ [endoplasmic reticulum] | several | - | HSD11B2 | -
(No11) | 1.5518e-06 prot_Q8WUS8 [extracellular] + pmet_HMR_1813 [endoplasmic reticulum] → 5beta-cholestane-3alpha,7alpha,12alpha,24s,25-pentol [endoplasmic reticulum] + NADP+ [endoplasmic reticulum] | several | - | SDR42E1 | -
(No12) | 1.5518e-06 prot_Q9NZC7 [extracellular] + pmet_HMR_1813 [endoplasmic reticulum] → 5beta-cholestane-3alpha,7alpha,12alpha,24s,25-pentol [endoplasmic reticulum] + NADP+ [endoplasmic reticulum] | several | - | WWOX | -
(No13) | 0.00019425 prot_Q04828 [extracellular] + pmet_HMR_1813 [endoplasmic reticulum] → 5beta-cholestane-3alpha,7alpha,12alpha,24s,25-pentol [endoplasmic reticulum] + NADP+ [endoplasmic reticulum] | several | - | AKR1C1 | -
(No14) | 5.7774e-08 prot_P11766 [extracellular] + pmet_HMR_1813 [endoplasmic reticulum] → 5beta-cholestane-3alpha,7alpha,12alpha,24s,25-pentol [endoplasmic reticulum] + NADP+ [endoplasmic reticulum] | several | - | ADH5 | -
(No15) | 4.7893e-05 prot_Q8NBQ5 [extracellular] + pmet_HMR_1813 [endoplasmic reticulum] → 5beta-cholestane-3alpha,7alpha,12alpha,24s,25-pentol [endoplasmic reticulum] + NADP+ [endoplasmic reticulum] | several | - | HSD17B11 | -
(No16) | 4.7893e-05 prot_Q92506 [extracellular] + pmet_HMR_1813 [endoplasmic reticulum] → 5beta-cholestane-3alpha,7alpha,12alpha,24s,25-pentol [endoplasmic reticulum] + NADP+ [endoplasmic reticulum] | several | - | HSD17B8 | -
(No17) | 1.5518e-06 prot_Q9HBH5 [extracellular] + pmet_HMR_1813 [endoplasmic reticulum] → 5beta-cholestane-3alpha,7alpha,12alpha,24s,25-pentol [endoplasmic reticulum] + NADP+ [endoplasmic reticulum] | several | - | RDH14 | -
(arm) | 3alpha,12alpha-dihydroxy-5beta-cholanate + ATP + CoA → pmet_HMR_1832 | cytosol | - | SLC27A5 or SLC27A2 | -
(No1) | 0.00017815 prot_Q9Y2P5 [extracellular] + pmet_HMR_1832 [cytosol] → AMP [cytosol] + deoxycholoyl-CoA [cytosol] + PPi [cytosol] | several | - | SLC27A5 | -
(reversible) (arm) | AMP + deoxycholoyl-CoA + PPi → pmet_HMR_1832_REV | cytosol | - | SLC27A5 or SLC27A2 | -
(reversible) (No1) | 0.00017815 prot_Q9Y2P5 [extracellular] + pmet_HMR_1832_REV [cytosol] → 3alpha,12alpha-dihydroxy-5beta-cholanate [cytosol] + ATP [cytosol] + CoA [cytosol] | several | - | SLC27A5 | -
UDP-Glucuronosyltransferase (UGT) cytosolic (deoxycholic acid) (No1) | 3alpha,12alpha-dihydroxy-5beta-cholanate [cytosol] + UDP-glucuronate [cytosol] + 1.9399e-07 prot_P16662 [extracellular] → UDP [cytosol] + Deoxycholic acid-24glucuronide, CDA-24G [cytosol] | several | - | UGT2B7 | -
UDP-Glucuronosyltransferase (UGT) cytosolic (deoxycholic acid) (No1) | 3alpha,12alpha-dihydroxy-5beta-cholanate [cytosol] + UDP-glucuronate [cytosol] + 1.9399e-07 prot_P16662 [extracellular] → UDP [cytosol] + Deoxycholic acid-3glucuronide, CDA-3G [cytosol] | several | - | UGT2B7 | -
(reversible) (No2) | 0.00023148 prot_O14975 [extracellular] + pmet_HMR_1832_REV [cytosol] → 3alpha,12alpha-dihydroxy-5beta-cholanate [cytosol] + ATP [cytosol] + CoA [cytosol] | several | - | SLC27A2 | -
(No2) | 0.0095785 prot_O14975 [extracellular] + pmet_HMR_1832 [cytosol] → AMP [cytosol] + deoxycholoyl-CoA [cytosol] + PPi [cytosol] | several | - | SLC27A2 | -
(arm) | 3alpha,12alpha-dihydroxy-5beta-cholanate + ATP + CoA → pmet_HMR_1833 | endoplasmic reticulum | - | SLC27A5 or SLC27A2 | -
(No1) | 0.00017815 prot_Q9Y2P5 [extracellular] + pmet_HMR_1833 [endoplasmic reticulum] → AMP [endoplasmic reticulum] + deoxycholoyl-CoA [endoplasmic reticulum] + PPi [endoplasmic reticulum] | several | - | SLC27A5 | -
(reversible) (arm) | AMP + deoxycholoyl-CoA + PPi → pmet_HMR_1833_REV | endoplasmic reticulum | - | SLC27A5 or SLC27A2 | -
(reversible) (No1) | 0.00017815 prot_Q9Y2P5 [extracellular] + pmet_HMR_1833_REV [endoplasmic reticulum] → 3alpha,12alpha-dihydroxy-5beta-cholanate [endoplasmic reticulum] + ATP [endoplasmic reticulum] + CoA [endoplasmic reticulum] | several | - | SLC27A5 | -
(reversible) (No2) | 0.00023148 prot_O14975 [extracellular] + pmet_HMR_1833_REV [endoplasmic reticulum] → 3alpha,12alpha-dihydroxy-5beta-cholanate [endoplasmic reticulum] + ATP [endoplasmic reticulum] + CoA [endoplasmic reticulum] | several | - | SLC27A2 | -
(No2) | 0.0095785 prot_O14975 [extracellular] + pmet_HMR_1833 [endoplasmic reticulum] → AMP [endoplasmic reticulum] + deoxycholoyl-CoA [endoplasmic reticulum] + PPi [endoplasmic reticulum] | several | - | SLC27A2 | -
(No1) | AMP [cytosol] + glycolithocholate [cytosol] + H+ [cytosol] + PPi [cytosol] + 8.4175e-07 prot_Q14032 [extracellular] → ATP [cytosol] + glycine [cytosol] + lithocholate [cytosol] | several | - | BAAT | -
(reversible) (No1) | ATP [cytosol] + glycine [cytosol] + lithocholate [cytosol] + 8.4175e-07 prot_Q14032 [extracellular] → AMP [cytosol] + glycolithocholate [cytosol] + H+ [cytosol] + PPi [cytosol] | several | - | BAAT | -
UDP-Glucuronosyltransferase (UGT) cytosolic (lithocholic acid) (No1) | lithocholate [cytosol] + UDP-glucuronate [cytosol] + 1.9399e-07 prot_Q6UWM9 [extracellular] → UDP [cytosol] + Lithocholic acid-24glucuronide, CDCA-24G [cytosol] | several | - | UGT2A3 | -
UDP-Glucuronosyltransferase (UGT) cytosolic (lithocholic acid) (No1) | lithocholate [cytosol] + UDP-glucuronate [cytosol] + 1.9399e-07 prot_Q6UWM9 [extracellular] → UDP [cytosol] + Lithocholic acid-3glucuronide, CDCA-3G [cytosol] | several | - | UGT2A3 | -
Aldehyde Dehydrogenase (NAD+) (No1) | 3alpha,7alpha,12alpha-trihydroxy-5beta-cholestanate [cytosol] + 2 H+ [cytosol] + NADH [cytosol] + 1.1574e-06 prot_P49189 [extracellular] → H2O [cytosol] + NAD+ [cytosol] + 3alpha,7alpha,12alpha-trihydroxy-5beta-cholestan-27-al [cytosol] | several | - | ALDH9A1 | -
Aldehyde Dehydrogenase (NAD+) (reversible) (No1) | H2O [cytosol] + NAD+ [cytosol] + 3alpha,7alpha,12alpha-trihydroxy-5beta-cholestan-27-al [cytosol] + 7.9365e-05 prot_P49189 [extracellular] → 3alpha,7alpha,12alpha-trihydroxy-5beta-cholestanate [cytosol] + 2 H+ [cytosol] + NADH [cytosol] | several | - | ALDH9A1 | -

Genes: IDH3G, ABCD1, SLC6A8, SSR4, BCAP31, CYP7A1, HSD3B7, SLC27A5, SLC27A2, AMACR, ACOX3, ACOX1, ACAA1, SCP2, MYO5B, ACOT8, AKR1D1, AKR1C2, AKR1C1, AKR1C3, ADH5, ALDH3A2, ALDH1B1, ALDH9A1, EHHADH, HSD17B4, ACOT7, STS, DHRS2, HTATIP2, RDH10, CBR4, CTBP1, RDH13, BDH2, HSD11B1L, HSD11B2, SDR42E1, WWOX, HSD17B11, HSD17B8, RDH14, BAAT, CDO1, CSAD, ADO, UGT2A1, UGT2A3, UGT2B7, UGT2B4

Subsystem: Bile acid biosynthesis